Cecum.out.p_ctg.gfa.seq.fa.len.linear.fa.bin.852 (ParkinsonLab/ChickenGIT_modeling): D-glucarate degradation I
Organism: an organism or community that the file does not name
5 reactions and 4 genes.

1. (R)-Glycerate:NAD+ oxidoreductase (rxn01280_c0), EC 1.1.1.60
   H+ + NADH + Tartronate semialdehyde -> NAD + Glycerate  (cytosol)
   Genes: sequence_7_230846_231724
   KEGG R01745; MetaNetX MNXR100682

2. ATP:(R)-glycerate 2-phosphotransferase (rxn08647_c0), EC 2.7.1.165
   ATP + Glycerate -> ADP + H+ + 2-Phospho-D-glycerate  (cytosol)
   Genes: sequence_7_231774_232988
   KEGG R08572; MetaNetX MNXR100329

3. (R)-Glycerate:NADP+ oxidoreductase (rxn01281_c0), EC 1.1.1.60
   H+ + NADPH + Tartronate semialdehyde -> NADP + Glycerate  (cytosol)
   Genes: sequence_7_230846_231724
   KEGG R01747; MetaNetX MNXR107151

4. D-Glucarate hydro-lyase (rxn01989_c0), EC 4.2.1.40
   D-Glucarate -> H2O + 5-Dehydro-4-deoxy-D-glucarate  (cytosol)
   Genes: sequence_7_226190_227509 or sequence_7_233155_234492
   KEGG R02752; MetaNetX MNXR100220

5. D-glucarate hydro-lyase (rxn07845_c0), EC 4.2.1.40
   D-Glucarate -> H2O + 2-Dehydro-3-deoxy-D-glucarate  (cytosol)
   Genes: sequence_7_226190_227509 or sequence_7_233155_234492
   KEGG R08056; MetaNetX MNXR111637

Genes: sequence_7_230846_231724, sequence_7_226190_227509, sequence_7_233155_234492, sequence_7_231774_232988